One subsystem of P2_A11 (Mvgnu/glyclact), a genome-scale metabolic model of an organism or community that the file does not name: 6 reactions and 8 genes.
The model file names no subsystems; reactions are grouped by the subsystem or pathway that their identifiers have in BiGG, VMH, KEGG or MetaCyc, so a group may be only a fragment of its pathway.

- Aminoacetone + H2O + O2 → Hydrogen peroxide + Methylglyoxal + Ammonium in the cytosol. Aminoacetone:oxygen oxidoreductase(deaminating)(flavin-containing) (EC 1.4.3.21, 1.4.3.4, 1.4.3.6), no gene assigned.
- H+ + Methylglyoxal + NADPH → Acetol cytosol + NADP+ in the cytosol. Aldose reductase (methylglyoxal) (EC 1.1.1.-), encoded by BBACCPMK_00374 or BBACCPMK_00388 or BBACCPMK_00661 or BBACCPMK_00993.
- H+ + Methylglyoxal + NADH → D-Lactaldehyde + NAD+ in the cytosol. D-Lactaldehyde:NAD+ 1-oxidoreductase (EC 1.1.1.78, 1.1.1.79), encoded by BBACCPMK_02797.
- H+ + D-Lactaldehyde + NADH ⇌ (R)-Propane-1,2-diol + NAD+ in the cytosol. Lacaldehyde reductase (R-propane-1,2-diol forming) (EC 1.1.1.77), encoded by BBACCPMK_01603.
- Reduced glutathione + Methylglyoxal → (R)-S-Lactoylglutathione in the cytosol. Lactoylglutathione lyase (EC 4.4.1.5), encoded by BBACCPMK_00309.
- Dihydroxyacetone phosphate → Methylglyoxal + Phosphate in the cytosol. Methylglyoxal synthase (EC 4.2.3.3), encoded by BBACCPMK_02341 (can also be spontaneous).

Genes: BBACCPMK_00374, BBACCPMK_00388, BBACCPMK_00661, BBACCPMK_00993, BBACCPMK_02797, BBACCPMK_01603, BBACCPMK_00309, BBACCPMK_02341

Subsystem: Methylglyoxal Metabolism